octanoyl-[acyl-carrier protein] biosynthesis (mitochondria, yeast) in an organism or community that the file does not name
Subsystem of bin_066 (David-Lee86/min-com-choc), a genome-scale metabolic model of an organism or community that the file does not name. It holds 12 reactions and 8 genes.

- an acetyl-[acp] + a malonyl-[acp] + H+ => a soluble [acyl-carrier protein] + an acetoacetyl-[acp] + CO2 in the cytosol. Acyl-[acyl-carrier-protein]:malonyl-[acyl-carrier-protein], encoded by (bin_066_contig16_68752_69465_+) or (bin_066_contig16_69456_69992_+).
- an acetoacetyl-[acp] + NADPH + H+ => a (3R)-3-hydroxybutanoyl-[acp] + NADP+ in the cytosol. acetoacetyl-[acyl-carrier protein] reductase, encoded by (bin_066_contig16_68004_68723_+) or (bin_066_contig10_42195_43022_+) or (bin_066_contig18_39857_40612_-).
- a (3R)-3-hydroxybutanoyl-[acp] => H2O + a (2E)-but-2-enoyl-[acp] in the cytosol. (3R)-3-hydroxybutanoyl-[acyl-carrier-protein] hydratase, encoded by (bin_066_contig16_64807_65253_+) or (bin_066_contig16_70424_70837_+).
- a (2E)-but-2-enoyl-[acp] + NADPH + H+ => a butanoyl-[acp] + NADP+ in the cytosol. crotonyl-[acyl-carrier protein] reductase (NADP), encoded by bin_066_contig16_74005_74763_+.
- a butanoyl-[acp] + a malonyl-[acp] + H+ => a 3-oxohexanoyl-[acp] + CO2 + a soluble [acyl-carrier protein] in the cytosol. 3-oxo-hexanoyl-[acyl-carrier protein] synthase, encoded by (bin_066_contig16_68752_69465_+) or (bin_066_contig16_69456_69992_+).
- a 3-oxohexanoyl-[acp] + NADPH + H+ => a (3R)-3-hydroxyhexanoyl-[acp] + NADP+ in the cytosol. 3-hydroxyhexanoyl-[acyl-carrier protein] reductase, encoded by (bin_066_contig16_68004_68723_+) or (bin_066_contig10_42195_43022_+) or (bin_066_contig18_39857_40612_-).
- a (3R)-3-hydroxyhexanoyl-[acp] => a (2E)-hex-2-enoyl-[acp] + H2O in the cytosol. (3R)-3-Hydroxybutanoyl-[acyl-carrier-protein] hydro-lyase, encoded by (bin_066_contig16_64807_65253_+) or (bin_066_contig16_70424_70837_+).
- a (2E)-hex-2-enoyl-[acp] + NADPH + H+ => a hexanoyl-[acp] + NADP+ in the cytosol. trans hex-2-enoyl-[acp] reductase, encoded by bin_066_contig16_74005_74763_+.
- a hexanoyl-[acp] + a malonyl-[acp] + H+ => a 3-oxooctanoyl-[acp] + CO2 + a soluble [acyl-carrier protein] in the cytosol. 3-oxo-octanoyl-[acyl-carrier protein] synthase, encoded by (bin_066_contig16_68752_69465_+) or (bin_066_contig16_69456_69992_+).
- a 3-oxooctanoyl-[acp] + NADPH + H+ => a (3R)-3-hydroxyoctanoyl-[acp] + NADP+ in the cytosol. 3-oxo-octanoyl-[acyl-carrier protein] reductase, encoded by (bin_066_contig10_42195_43022_+) or (bin_066_contig16_68004_68723_+) or (bin_066_contig18_39857_40612_-).
- a (3R)-3-hydroxyoctanoyl-[acp] => a (2E)-oct-2-enoyl-[acp] + H2O in the cytosol. (3R)-3-hydroxyoctanoyl-[acyl-carrier protein] hydro-lyase (oct-2-enoyl-[acyl-carrier protein]-forming), encoded by (bin_066_contig16_64807_65253_+) or (bin_066_contig16_70424_70837_+).
- a (2E)-oct-2-enoyl-[acp] + NADPH + H+ => an octanoyl-[acp] + NADP+ in the cytosol. trans oct-2-enoyl-[acyl-carrier protein] reductase, encoded by bin_066_contig16_74005_74763_+.

Genes: bin_066_contig16_74005_74763_+, bin_066_contig16_68752_69465_+, bin_066_contig16_69456_69992_+, bin_066_contig16_64807_65253_+, bin_066_contig16_70424_70837_+, bin_066_contig16_68004_68723_+, bin_066_contig10_42195_43022_+, bin_066_contig18_39857_40612_-